Oxidative phosphorylation in Homo sapiens
Subsystem of Generic genome-scale metabolic model of Homo sapiens (lalith747/se23ucab012-imat-metabolic-pipeline), a genome-scale metabolic model of Homo sapiens. It holds 10 reactions and 101 genes.

reaction | equation | compartment | EC | gene rule | PMID
diphosphate phosphohydrolase | H2O + PPi → H+ + 2 Pi | endoplasmic reticulum | 3.6.1.1 | LHPP or PPA2 or PRUNE1 or PPA1 | 10542310, 16300924
diphosphate phosphohydrolase | H2O + PPi → H+ + 2 Pi | cytosol | 3.6.1.1 | LHPP or PPA2 or PRUNE1 or PPA1 | 10542310, 16300924
diphosphate phosphohydrolase | H2O + PPi → H+ + 2 Pi | peroxisome | 3.6.1.1 | LHPP or PPA2 or PRUNE1 or PPA1 | 10542310, 16300924
electron-transferring-flavoprotein dehydrogenase (ubiquinone) | FADH2 + ubiquinone ⇌ FAD + ubiquinol | mitochondria | 1.5.5.1 | ETFB and ETFA and ETFDH | 34428349
diphosphate phosphohydrolase | H2O + PPi → H+ + 2 Pi | mitochondria | 3.6.1.1 | LHPP or PPA2 or PRUNE1 or PPA1 | 10542310, 16300924
ATP phosphohydrolase | ADP [mitochondria] + 3 H+ [inner mitochondria] + Pi [mitochondria] → ATP [mitochondria] + 2 H+ [mitochondria] + H2O [mitochondria] | several | 7.1.2.2 | ATP5F1D and ATP5F1B and ATP5PB and ATP5F1E and ATP5MC2 and ATP5F1A and ATP5MC3 and ATP5PF and ATP5MJ and ATP5MC1 and ATP5F1C and ATP5MG and ATP5PD and ATP5ME and ATP5MK and MT-ATP6 and MT-ATP8 and ATP5MF and ATP5PO and ATP5MGL and ATP5F1EP2 | 2687158
NADH:ubiquinone oxidoreductase | 5 H+ [mitochondria] + NADH [mitochondria] + ubiquinone [mitochondria] → 4 H+ [inner mitochondria] + NAD+ [mitochondria] + ubiquinol [mitochondria] | several | 7.1.1.2 | NDUFAB1 and NDUFS1 and NDUFB4 and NDUFB2 and NDUFB7 and NDUFC1 and NDUFS8 and NDUFS7 and NDUFB3 and NDUFA8 and NDUFA1 and NDUFA5 and NDUFA10 and NDUFA2 and NDUFB5 and NDUFA9 and NDUFB10 and NDUFS6 and NDUFB11 and NDUFB9 and NDUFC2 and NDUFS2 and NDUFV3 and NDUFS4 and NDUFB6 and NDUFB8 and NDUFV1 and NDUFS5 and NDUFA3 and NDUFA11 and NDUFV2 and NDUFB1 and NDUFA12 and NDUFA6 and NDUFA13 and COXFA4 and MT-ND6 and MT-ND2 and MT-ND5 and MT-ND3 and MT-ND4 and MT-ND1 and MT-ND4L and NDUFS3 and NDUFA7 | 27626371, 12611891
ferrocytochrome-c:oxygen oxidoreductase | 4 ferrocytochrome C [mitochondria] + 8 H+ [mitochondria] + O2 [mitochondria] → 4 ferricytochrome C [mitochondria] + 4 H+ [inner mitochondria] + 2 H2O [mitochondria] | several | 7.1.1.9 | MT-CO1 and MT-CO2 and MT-CO3 and (COX4I1 or COX4I2) and COX5A and COX5B and (COX6A1 or COX6A2) and (COX6B1 or COX6B2) and COX6C and (COX7A1 or COX7A2) and COX7B and COX7B2 and COX7C and COX8A and COXFA4 | 3030416
ubiquinol:ferricytochrome-c oxidoreductase | 2 ferricytochrome C [mitochondria] + 2 H+ [mitochondria] + ubiquinol [mitochondria] → 2 ferrocytochrome C [mitochondria] + 4 H+ [inner mitochondria] + ubiquinone [mitochondria] | several | 7.1.1.8 | UQCRC1 and UQCR11 and UQCRC2 and UQCRB and UQCRQ and UQCRFS1 and UQCRH and CYC1 and UQCR10 and MT-CYB | 459885
CYOOm3i | 4 ferrocytochrome C [mitochondria] + 7.92 H+ [mitochondria] + O2 [mitochondria] → 4 ferricytochrome C [mitochondria] + 4 H+ [inner mitochondria] + 1.96 H2O [mitochondria] + 0.02 O2- [mitochondria] | several | 7.1.1.9 | MT-CO1 and MT-CO2 and MT-CO3 and (COX4I1 or COX4I2) and COX5A and COX5B and (COX6A1 or COX6A2) and (COX6B1 or COX6B2) and COX6C and (COX7A1 or COX7A2) and COX7B and COX7B2 and COX7C and COX8A and COXFA4 | - Closed in the default model.

Genes: LHPP, PPA2, PRUNE1, PPA1, ETFB, ETFA, ETFDH, MT-CO1, MT-CO2, MT-CO3, COX4I1, COX4I2, COX5A, COX5B, COX6A1, COX6A2, COX6B1, COX6B2, COX6C, COX7A1, COX7A2, COX7B, COX7B2, COX7C, COX8A, COXFA4, ATP5F1D, ATP5F1B, ATP5PB, ATP5F1E, ATP5MC2, ATP5F1A, ATP5MC3, ATP5PF, ATP5MJ, ATP5MC1, ATP5F1C, ATP5MG, ATP5PD, ATP5ME, ATP5MK, MT-ATP6, MT-ATP8, ATP5MF, ATP5PO, ATP5MGL, ATP5F1EP2, UQCRC1, UQCR11, UQCRC2, UQCRB, UQCRQ, UQCRFS1, UQCRH, CYC1, UQCR10, MT-CYB, NDUFAB1, NDUFS1, NDUFB4, NDUFB2, NDUFB7, NDUFC1, NDUFS8, NDUFS7, NDUFB3, NDUFA8, NDUFA1, NDUFA5, NDUFA10, NDUFA2, NDUFB5, NDUFA9, NDUFB10, NDUFS6, NDUFB11, NDUFB9, NDUFC2, NDUFS2, NDUFV3, NDUFS4, NDUFB6, NDUFB8, NDUFV1, NDUFS5, NDUFA3, NDUFA11, NDUFV2, NDUFB1, NDUFA12, NDUFA6, NDUFA13, MT-ND6, MT-ND2, MT-ND5, MT-ND3, MT-ND4, MT-ND1, MT-ND4L, NDUFS3, NDUFA7